NP_bin_38_pep (JianfengLiu1/Biohydrogen_GEMs_iMeta): Transport, Outer Membrane
Organism: an organism or community that the file does not name
3 reactions.
The model file names no subsystems; reactions are grouped by the subsystem or pathway that their identifiers have in BiGG, VMH, KEGG or MetaCyc, so a group may be only a fragment of its pathway.

1. Beta alanyl L alanine transport via diffusion  extracellular to periplasm
   Beta alanylL alanine [extracellular space] <=> Beta alanylL alanine [periplasm]

2. FAD transport, outer membrane
   FAD [periplasm] <=> FAD [extracellular space]

3. Cytosine transport in via diffusion
   5-Methylcytosine [extracellular space] <=> 5-Methylcytosine [periplasm]